The Consensus Genome-Scale Metabolic Model of Yeast (hongzhonglu/digital_cell_course): Nitrogen metabolism
Organism: Saccharomyces cerevisiae S288C
6 reactions and 2 genes.

1. bicarbonate formation
   carbon dioxide + H2O ⇌ bicarbonate + H+  (mitochondrion)

2. bicarbonate formation
   carbon dioxide + H2O ⇌ bicarbonate + H+  (nucleus)

3. bicarbonate formation
   carbon dioxide + H2O ⇌ bicarbonate + H+  (cytoplasm)
   Genes: NCE103 [YNL036W]

4. bicarbonate formation
   carbon dioxide + H2O ⇌ bicarbonate + H+  (extracellular)

5. nitric oxide, NADH2:oxygen oxidoreductase, EC 1.14.12.17
   NADH + 2 oxygen + 2 nitric oxide → H+ + NAD + 2 nitrate  (cytoplasm)
   Genes: YHB1 [YGR234W]
   Note: added after new annotation (PR #142) | MetaNetX ID curated (PR #220) | KEGG ID curated (PR #220)

6. nitric oxide, NADPH2:oxygen oxidoreductase, EC 1.14.12.17
   NADPH + 2 oxygen + 2 nitric oxide → H+ + NADP(+) + 2 nitrate  (cytoplasm)
   Genes: YHB1 [YGR234W]
   Note: added after new annotation (PR #142)